One subsystem of ModelinRefCondition_mgdg184_6_9_12_15_c (bgoli/cbmpy-dev), a genome-scale metabolic model of an organism or community that the file does not name: 12 reactions.
The model file names no subsystems; reactions are grouped by the subsystem or pathway that their identifiers have in BiGG, VMH, KEGG or MetaCyc, so a group may be only a fragment of its pathway.

- ATP + 2-Amino-4-hydroxy-6-hydroxymethyl-7,8-dihydropteridine → H+ + AMP + 2-Amino-4-hydroxy-6-hydroxymethyl-7,8-dihydropteridine diphosphate in the cytosol. 2-amino-4-hydroxy-6-hydroxymethyldihydropteridine diphosphokinase, no gene assigned.
- 2-Amino-4-hydroxy-6-hydroxymethyl-7,8-dihydropteridine diphosphate + 4-Aminobenzoate → Diphosphate + Dihydropteroate in the cytosol. dihydropteroate synthase (EC 2.5.1.15), no gene assigned.
- H+ + 5-Formyltetrahydrofolate ⇌ H2O + 5,10-Methenyltetrahydrofolate in the cytosol. aminomethyltransferase, no gene assigned.
- H2O + 5,10-Methenyltetrahydrofolate ⇌ H+ + 10-Formyltetrahydrofolate in the cytosol. methenyltetrahydrofolate cyclohydrolase (EC 1.5.1.15, 3.5.4.9), no gene assigned.
- H2O + 10-Formyltetrahydrofolate → H+ + 5,6,7,8-Tetrahydrofolate + Formate in the cytosol. formyltetrahydrofolate deformylase (EC 3.5.1.10), no gene assigned.
- ATP + 5,6,7,8-Tetrahydrofolate + Formate → ADP + Phosphate + 10-Formyltetrahydrofolate in the cytosol. formate-tetrahydrofolate ligase (EC 6.3.4.3), no gene assigned.
- NAD+ + 5,6,7,8-Tetrahydrofolate + Glycine → NADH + CO2 + Ammonium + 5,10-Methylenetetrahydrofolate in the cytosol. Glycine Cleavage System (EC 1.4.4.2, 1.8.1.4, 2.1.2.10), no gene assigned.
- 2 H+ + NADH + 5,10-Methylenetetrahydrofolate → NAD+ + 5-Methyltetrahydrofolate in the cytosol. 5,10-methylenetetrahydrofolate reductase (NADH) (EC 1.5.1.20), no gene assigned.
- NADP+ + 5,10-Methylenetetrahydrofolate → NADPH + 5,10-Methenyltetrahydrofolate in the cytosol. methylenetetrahydrofolate dehydrogenase (NADP) (EC 1.5.1.5), no gene assigned.
- NAD+ + 5,10-Methylenetetrahydrofolate → NADH + 5,10-Methenyltetrahydrofolate in the cytosol. methylenetetrahydrofolate dehydrogenase (NAD) (EC 1.5.1.15), no gene assigned.
- ATP + L-Glutamate + 5,6,7,8-Tetrahydrofolate ⇌ ADP + H+ + Phosphate + Tetrahydrofolyl-[Glu](2) in the cytosol. Tetrahydrofolate_L-glutamate gamma-ligase (ADP-forming) (EC 6.3.2.17), no gene assigned.
- NAD+ + H2O + Glycolaldehyde → 2 H+ + NADH + Glycolate in the cytosol. Glycolaldehyde dehydrogenase (EC 1.2.1.21), no gene assigned.

Subsystem: Folate Metabolism